One subsystem of AGORA2 Escherichia coli PA25, a genome-scale metabolic model of Escherichia coli PA25, version 2.01: 5 reactions and 6 genes.

1. Arogenate dehydrogenase (NAD+), EC 1.3.1.43
   L-Arogenate + Nicotinamide adenine dinucleotide <=> Carbon dioxide + Nicotinamide adenine dinucleotide - reduced + L-tyrosine  (cytosol)
   Genes: 1005500.3.3181_10_23.peg

2. 2-iminoacetate synthase
   S-Adenosyl-L-methionine + Nicotinamide adenine dinucleotide phosphate - reduced + L-tyrosine <=> 5-Deoxyadenosine + proton + Iminoglycine + L-methionine + Nicotinamide adenine dinucleotide phosphate + p-Cresol  (cytosol)
   Genes: 1005500.3.4676.peg

3. Tyrosine Transaminase, EC 2.6.1.1, 2.6.1.5, 2.6.1.57, 2.6.1.9
   2-Oxoglutarate + L-tyrosine <=> 3-(4-hydroxyphenyl)pyruvate + L-glutamate  (cytosol)
   Genes: 1005500.3.2458_20.peg or 1005500.3.4762_16.peg or 1005500.3.925_16_21.peg or 1005500.3.925_16_21.peg

4. prephenate dehydrogenase, EC 1.3.1.12
   Nicotinamide adenine dinucleotide + Prephenate => 3-(4-hydroxyphenyl)pyruvate + Carbon dioxide + Nicotinamide adenine dinucleotide - reduced  (cytosol)
   Genes: 1005500.3.3181_10_23.peg

5. PrephenateNADP+ oxidoreductase(decarboxylating), EC 1.3.1.13
   Nicotinamide adenine dinucleotide phosphate + Prephenate => 3-(4-hydroxyphenyl)pyruvate + Carbon dioxide + Nicotinamide adenine dinucleotide phosphate - reduced  (cytosol)
   Genes: ECPA25_RS10040

Subsystem: Tyrosine metabolism